Pathway: Metabolic pathways - Alosa sapidissima (American shad) (part 6 of 13)
KEGG pathway asad01100
Organism: Alosa sapidissima (American shad) (Eukaryotes > Animals > Fishes > other Teleostei)
Genes are placed on KEGG's reference pathway by orthology. The organism may not use every step.

De novo purine biosynthesis, PRPP + glutamine => IMP (module M00048, partly present)
(11) 1-(5'-Phosphoribosyl)-5-formamido-4-imidazolecarboxamide <=> IMP. IMP + H2O <=> 1-(5'-Phosphoribosyl)-5-formamido-4-imidazolecarboxamide (R01127, EC 3.5.4.10). Catalysed by phosphoribosylaminoimidazolecarboxamide formyltransferase / IMP cyclohydrolase: atic.

GPI-anchor biosynthesis, core oligosaccharide (module M00065, partly present)
(1) 1-Phosphatidyl-D-myo-inositol <=> (GlcNAc)1 (Ino-P)1. UDP-N-acetyl-D-glucosamine + 1-Phosphatidyl-D-myo-inositol <=> UDP + G00143 (R05916, EC 2.4.1.198). Catalysed by phosphatidylinositol N-acetylglucosaminyltransferase subunit A: piga (121690284); phosphatidylinositol N-acetylglucosaminyltransferase subunit H: pigh (121711431); phosphatidylinositol N-acetylglucosaminyltransferase subunit C: pigc (121677907); phosphatidylinositol N-acetylglucosaminyltransferase subunit Q: pigq (121706141); phosphatidylinositol N-acetylglucosaminyltransferase subunit P: pigp (121709023); phosphatidylinositol N-acetylglucosaminyltransferase subunit Y: pyurf (121724551).
(2) (GlcNAc)1 (Ino-P)1 <=> (GlcN)1 (Ino-P)1. G00143 + H2O <=> G00144 + Acetate (R05917, EC 3.5.1.89). Catalysed by N-acetylglucosaminylphosphatidylinositol deacetylase: pigl (121719861).
(3) (GlcN)1 (Ino-P)1 <=> (GlcN)1 (Ino(acyl)-P)1. Reaction R05918. No gene is listed for this step.
(4) (GlcN)1 (Ino(acyl)-P)1 <=> (GlcN)1 (Ino(acyl)-P)1 (Man)1. Dolichyl phosphate D-mannose + G00145 <=> Dolichyl phosphate + G00146 (R05919, EC 2.4.1.-). Catalysed by GPI mannosyltransferase 1 subunit M: pigm (121687967).
(5) (GlcN)1 (Ino(acyl)-P)1 (Man)1 <=> (GlcN)1 (Ino(acyl)-P)1 (Man)2. G00146 + Dolichyl phosphate D-mannose <=> G13128 + Dolichyl phosphate (R12350, EC 2.4.1.-). Catalysed by GPI mannosyltransferase 2: pigv (121721380).
(6) (GlcN)1 (Ino(acyl)-P)1 (Man)2 <=> (GlcN)1 (Ino(acyl)-P)1 (Man)2 (EtN)1 (P)1. G13128 + Phosphatidylethanolamine <=> G00148 + 1,2-Diacyl-sn-glycerol (R12351, EC 2.7.-.-). Catalysed by GPI ethanolamine phosphate transferase 1: pign (121687960).
(7) (GlcN)1 (Ino(acyl)-P)1 (Man)2 (EtN)1 (P)1 <=> (GlcN)1 (Ino(acyl)-P)1 (Man)3 (EtN)1 (P)1. Dolichyl phosphate D-mannose + G00148 <=> Dolichyl phosphate + G00149 (R05922, EC 2.4.1.-). Catalysed by GPI mannosyltransferase 3: pigb (121681759).
(8) (GlcN)1 (Ino(acyl)-P)1 (Man)3 (EtN)1 (P)1 <=> (GlcN)1 (Ino(acyl)-P)1 (Man)3 (EtN)2 (P)2. Phosphatidylethanolamine + G00149 <=> 1,2-Diacyl-sn-glycerol + G13044 (R08107, EC 2.7.-.-). Catalysed by GPI ethanolamine phosphate transferase 2/3 subunit F: pigf (121697086).
(9) (GlcN)1 (Ino(acyl)-P)1 (Man)3 (EtN)2 (P)2 <=> (GlcN)1 (Ino(acyl)-P)1 (Man)3 (EtN)3 (P)3. Phosphatidylethanolamine + G13044 <=> 1,2-Diacyl-sn-glycerol + G13152 (R12702, EC 2.7.-.-). Catalysed by GPI ethanolamine phosphate transferase 2/3 subunit F: pigf; ethanolamine phosphate transferase 2 subunit G: pigg (121682086).

Ubiquinone biosynthesis, eukaryotes, 4-hydroxybenzoate + polyprenyl-PP => ubiquinone (module M00128, partly present)
(1) 4-Hydroxybenzoate + all-trans-Polyprenyl diphosphate <=> 4-Hydroxy-3-polyprenylbenzoate. all-trans-Polyprenyl diphosphate + 4-Hydroxybenzoate <=> 4-Hydroxy-3-polyprenylbenzoate + Diphosphate (R05000, EC 2.5.1.39). Catalysed by 4-hydroxybenzoate polyprenyltransferase: coq2 (121715566).
(2) 4-Hydroxy-3-polyprenylbenzoate <=> 3,4-Dihydroxy-5-polyprenylbenzoate. 4-Hydroxy-3-polyprenylbenzoate + 2 Reduced [2Fe-2S] ferredoxin + Oxygen + 2 H+ <=> 3,4-Dihydroxy-5-polyprenylbenzoate + 2 Oxidized [2Fe-2S] ferredoxin + H2O (R08770, EC 1.14.15.45). Catalysed by 4-hydroxy-3-polyprenylbenzoate 5-hydroxylase / 2-methoxy-6-polyprenylphenol 4-hydroxylase: coq6 (121705878).
(3) 3,4-Dihydroxy-5-polyprenylbenzoate <=> 3-Methoxy-4-hydroxy-5-polyprenylbenzoate. 3,4-Dihydroxy-5-polyprenylbenzoate + S-Adenosyl-L-methionine <=> 3-Methoxy-4-hydroxy-5-polyprenylbenzoate + S-Adenosyl-L-homocysteine (R08771, EC 2.1.1.114). Catalysed by polyprenyldihydroxybenzoate methyltransferase / 3-demethylubiquinol 3-O-methyltransferase: coq3 (121721415).
(4) 3-Methoxy-4-hydroxy-5-polyprenylbenzoate <=> 2-Polyprenyl-6-methoxyphenol. Reaction R08772. No gene is listed for this step.
(5) 2-Polyprenyl-6-methoxyphenol <=> 2-Methoxy-6-all-trans-polyprenyl-1,4-benzoquinol. 2-Polyprenyl-6-methoxyphenol + 2 Reduced [2Fe-2S] ferredoxin + Oxygen + 2 H+ <=> 2-Methoxy-6-all-trans-polyprenyl-1,4-benzoquinol + 2 Oxidized [2Fe-2S] ferredoxin + H2O (R13426, EC 1.14.15.46). Catalysed by 4-hydroxy-3-polyprenylbenzoate 5-hydroxylase / 2-methoxy-6-polyprenylphenol 4-hydroxylase: coq6.
(6) 2-Methoxy-6-all-trans-polyprenyl-1,4-benzoquinol <=> 5-Methoxy-2-methyl-3-(all-trans-polyprenyl)benzene-1,4-diol. S-Adenosyl-L-methionine + 2-Methoxy-6-all-trans-polyprenyl-1,4-benzoquinol <=> S-Adenosyl-L-homocysteine + 5-Methoxy-2-methyl-3-(all-trans-polyprenyl)benzene-1,4-diol (R09737, EC 2.1.1.201). Catalysed by 2-methoxy-6-polyprenyl-1,4-benzoquinol methylase: coq5 (121715326).
(7) 5-Methoxy-2-methyl-3-(all-trans-polyprenyl)benzene-1,4-diol => 2-Polyprenyl-3-methyl-6-methoxy-1,4-benzoquinone. Reaction R13456. No gene is listed for this step.
(8) 2-Polyprenyl-3-methyl-6-methoxy-1,4-benzoquinone <=> 2-Polyprenyl-3-methyl-5-hydroxy-6-methoxy-1,4-benzoquinone. 2-Polyprenyl-3-methyl-6-methoxy-1,4-benzoquinone + NADH + Oxygen <=> 2-Polyprenyl-3-methyl-5-hydroxy-6-methoxy-1,4-benzoquinone + NAD+ + H2O (R13408, EC 1.14.13.253). Catalysed by 3-demethoxyubiquinone 3-hydroxylase (NADH): 121704660, coq7 (121718769).
(9) 2-Polyprenyl-3-methyl-5-hydroxy-6-methoxy-1,4-benzoquinone <=> Ubiquinone. 2-Polyprenyl-3-methyl-5-hydroxy-6-methoxy-1,4-benzoquinone + S-Adenosyl-L-methionine <=> Ubiquinone + S-Adenosyl-L-homocysteine (R08781, EC 2.1.1.64). Catalysed by polyprenyldihydroxybenzoate methyltransferase / 3-demethylubiquinol 3-O-methyltransferase: coq3.

De novo pyrimidine biosynthesis, glutamine (+ PRPP) => UMP (module M00051, partly present)
(1) L-Glutamine <=> Carbamoyl phosphate. 2 ATP + L-Glutamine + HCO3- + H2O <=> 2 ADP + Orthophosphate + L-Glutamate + Carbamoyl phosphate (R00575, EC 6.3.5.5). Catalysed by carbamoyl-phosphate synthase / aspartate carbamoyltransferase / dihydroorotase: cad (121712120).
(2) Carbamoyl phosphate <=> N-Carbamoyl-L-aspartate. Carbamoyl phosphate + L-Aspartate <=> Orthophosphate + N-Carbamoyl-L-aspartate (R01397, EC 2.1.3.2). Catalysed by carbamoyl-phosphate synthase / aspartate carbamoyltransferase / dihydroorotase: cad.
(3) N-Carbamoyl-L-aspartate <=> (S)-Dihydroorotate. (S)-Dihydroorotate + H2O <=> N-Carbamoyl-L-aspartate (R01993, EC 3.5.2.3). Catalysed by carbamoyl-phosphate synthase / aspartate carbamoyltransferase / dihydroorotase: cad.
(4) (S)-Dihydroorotate <=> Orotate. (S)-Dihydroorotate + Quinone <=> Orotate + Hydroquinone (R01868, EC 1.3.5.2). Catalysed by dihydroorotate dehydrogenase: dhodh (121682128).
(5) Orotate + 5-Phospho-alpha-D-ribose 1-diphosphate <=> Orotidine 5'-phosphate. Orotidine 5'-phosphate + Diphosphate <=> Orotate + 5-Phospho-alpha-D-ribose 1-diphosphate (R01870, EC 2.4.2.10). Catalysed by uridine monophosphate synthetase: umps (121703958).
(6) Orotidine 5'-phosphate <=> UMP. Orotidine 5'-phosphate <=> UMP + CO2 (R00965, EC 4.1.1.23). Catalysed by uridine monophosphate synthetase: umps.

Malonate semialdehyde pathway, propanoyl-CoA => acetyl-CoA (module M00013, partly present)
(1) Propanoyl-CoA <=> Propenoyl-CoA. Electron-transferring flavoprotein + Propanoyl-CoA <=> Reduced electron-transferring flavoprotein + Propenoyl-CoA (R04432, EC 1.3.8.1). Catalysed by butyryl-CoA dehydrogenase: acads. Alternatively: Propanoyl-CoA + Oxygen <=> Propenoyl-CoA + Hydrogen peroxide (R12356, EC 1.3.3.6). Catalysed by acyl-CoA oxidase: acox3, acox1.
(2) Propenoyl-CoA <=> 3-Hydroxypropionyl-CoA. 3-Hydroxypropionyl-CoA <=> Propenoyl-CoA + H2O (R03045, EC 4.2.1.17). Catalysed by enoyl-CoA hydratase: echs1; enoyl-CoA hydratase / 3-hydroxyacyl-CoA dehydrogenase / 3,2-trans-enoyl-CoA isomerase: ehhadh; enoyl-CoA hydratase / long-chain 3-hydroxyacyl-CoA dehydrogenase: hadhab, hadhaa.
(3) 3-Hydroxypropionyl-CoA <=> 3-Hydroxypropanoate. 3-Hydroxypropanoate + CoA <=> 3-Hydroxypropionyl-CoA + H2O (R03158, EC 3.1.2.4). Catalysed by 3-hydroxyisobutyryl-CoA hydrolase: hibch (121699059).
(4) 3-Hydroxypropanoate <=> 3-Oxopropanoate. Reaction R01608. No gene is listed for this step.
(5) 3-Oxopropanoate <=> Acetyl-CoA. 3-Oxopropanoate + CoA + NAD+ <=> Acetyl-CoA + CO2 + NADH + H+ (R00705, EC 1.2.1.18, 1.2.1.27). Catalysed by malonate-semialdehyde dehydrogenase (acetylating) / methylmalonate-semialdehyde dehydrogenase: aldh6a1 (121711291). Alternatively: 3-Oxopropanoate + CoA + NADP+ <=> Acetyl-CoA + CO2 + NADPH + H+ (R00706, EC 1.2.1.18). Catalysed by malonate-semialdehyde dehydrogenase (acetylating) / methylmalonate-semialdehyde dehydrogenase: aldh6a1.

Heme biosynthesis, bacteria, glutamyl-tRNA => coproporphyrin III => heme (module M00926, partly present)
(1) L-Glutamyl-tRNA(Glu) <=> (S)-4-Amino-5-oxopentanoate. Reaction R04109. No gene is listed for this step.
(2) (S)-4-Amino-5-oxopentanoate <=> 5-Aminolevulinate. Reaction R02272. No gene is listed for this step.
(3) 5-Aminolevulinate <=> Porphobilinogen. Reaction R00036 (alad), as in step 2 of module M00868.
(4) Porphobilinogen <=> Hydroxymethylbilane. Reaction R00084 (hmbsa), as in step 3 of module M00868.
(5) Hydroxymethylbilane <=> Uroporphyrinogen III. Reaction R03165 (uros), as in step 4 of module M00868.
(6) Uroporphyrinogen III <=> Coproporphyrinogen III. Reaction R03197 (urod), as in step 5 of module M00868.
(7) Coproporphyrinogen III <=> Coproporphyrin III. Coproporphyrinogen III + 3 Oxygen <=> Coproporphyrin III + 3 Hydrogen peroxide (R04178, EC 1.3.3.15). Catalysed by protoporphyrinogen/coproporphyrinogen III oxidase: ppox.
(8) Coproporphyrin III <=> Fe-coproporphyrin III. Fe-coproporphyrin III + 2 H+ <=> Coproporphyrin III + Fe2+ (R11329, EC 4.99.1.9). Catalysed by protoporphyrin/coproporphyrin ferrochelatase: fech.
(9) Fe-coproporphyrin III <=> Heme. Reaction R11522. No gene is listed for this step.

C19-Steroid hormone biosynthesis (androgen backdoor pathway), pregnenolone => androsterone => dihydrotestosterone (module M00977, partly present)
(1) Pregnenolone <=> 17alpha-Hydroxypregnenolone. Reaction R03783 (cyp17a1, 121690350), as in step 1 of module M00110.
(2) 17alpha-Hydroxypregnenolone <=> 17alpha-Hydroxyprogesterone. 17alpha-Hydroxypregnenolone + NAD+ <=> 17alpha-Hydroxyprogesterone + NADH + H+ (R03327, EC 1.1.1.145, 5.3.3.1). Catalysed by 3beta-hydroxy-Delta5-steroid dehydrogenase / steroid Delta-isomerase: hsd3b1.
(3) 17alpha-Hydroxyprogesterone <=> 5alpha-Pregnan-17alpha-ol-3,20-dione. 5alpha-Pregnan-17alpha-ol-3,20-dione + NADP+ <=> 17alpha-Hydroxyprogesterone + NADPH + H+ (R13215, EC 1.3.1.22). Catalysed by 3-oxo-5-alpha-steroid 4-dehydrogenase 1: srd5a1.
(4) 5alpha-Pregnan-17alpha-ol-3,20-dione <=> 5alpha-Pregnane-3alpha,17alpha-diol-20-one. Reaction R13216 or R13217. No gene is listed for this step.
(5) 5alpha-Pregnane-3alpha,17alpha-diol-20-one <=> Androsterone. 5alpha-Pregnane-3alpha,17alpha-diol-20-one + [Reduced NADPH---hemoprotein reductase] + Oxygen <=> Androsterone + Acetate + [Oxidized NADPH---hemoprotein reductase] + H2O (R13218, EC 1.14.14.32). Catalysed by steroid 17alpha-monooxygenase / 17alpha-hydroxyprogesterone deacetylase: cyp17a1, 121690350.
(6) Androsterone <=> Androstan-3alpha,17beta-diol. Androsterone + NADPH + H+ <=> Androstan-3alpha,17beta-diol + NADP+ (R13219, EC 1.1.1.64). Catalysed by testosterone 17beta-dehydrogenase (NADP+): hsd17b3.
(7) Androstan-3alpha,17beta-diol <=> Dihydrotestosterone. Androstan-3alpha,17beta-diol + NAD+ <=> Dihydrotestosterone + NADH + H+ (R04330, EC 1.1.1.-). Catalysed by 11-cis-retinol dehydrogenase / 3alpha-hydroxysteroid dehydrogenase: rdh5 (121707419).

O-glycan biosynthesis, mucin type core (module M00056, partly present)
(1) [Protein]-L-serine + UDP-N-acetyl-D-galactosamine <=> Tn antigen. UDP-N-acetyl-D-galactosamine + [Protein]-L-serine <=> UDP + Tn antigen (R05907, EC 2.4.1.41). Catalysed by polypeptide N-acetylgalactosaminyltransferase: galnt17 (121683684), galnt2 (121685344), 121687988, galnt11 (121688121), galnt16 (121692591), galnt18b (121693955), galnt12 (121695612), galnt4 (121695746), 121697650, 121697655, 121697690, galnt13 (121698535), galnt3 (121700343), galntl6 (121701322), galnt10 (121708669), galnt6 (121713597), 121713662, galnt9 (121715973), galnt1 (121720085), galnt7 (121721586).
(2) Tn antigen <=> Thomsen-Friedenreich antigen. UDP-D-galactose + Tn antigen <=> UDP + Thomsen-Friedenreich antigen (R05908, EC 2.4.1.122). Catalysed by glycoprotein-N-acetylgalactosamine 3-beta-galactosyltransferase: c1galt1lb (121707495); C1GALT1-specific chaperone 1: c1galt1c1 (121694643).
(3) Thomsen-Friedenreich antigen <=> (Gal)1 (GalNAc)1 (GlcNAc)1 (Ser/Thr)1. UDP-N-acetyl-D-glucosamine + Thomsen-Friedenreich antigen <=> UDP + G00025 (R05912, EC 2.4.1.102). Catalysed by N-acetylglucosaminyltransferase 3, mucin type: gcnt3 (121723841); beta-1,6-N-acetylglucosaminyltransferase 4: gcnt4a (121690339).
(4) From the product of step 1: Tn antigen <=> (GalNAc)1 (GlcNAc)1 (Ser/Thr)1. Reaction R05909. No gene is listed for this step.
(5) (GalNAc)1 (GlcNAc)1 (Ser/Thr)1 <=> (GalNAc)1 (GlcNAc)2 (Ser/Thr)1. UDP-N-acetyl-D-glucosamine + G00028 <=> UDP + G00029 (R05915, EC 2.4.1.148). Catalysed by N-acetylglucosaminyltransferase 3, mucin type: gcnt3.
(6) From the product of step 1: Tn antigen <=> (GalNAc)1 (GlcNAc)1 (Ser/Thr)1. Reaction R05910. No gene is listed for this step.

NAD biosynthesis, aspartate => quinolinate => NAD (module M00115, partly present)
(1) L-Aspartate <=> Iminoaspartate. L-Aspartate + NAD+ <=> Iminoaspartate + NADH + H+ (R07410, EC 1.4.1.21). Catalysed by aspartate dehydrogenase: aspdh (121704599). Alternatively: L-Aspartate + NADP+ <=> Iminoaspartate + NADPH + H+ (R07407, EC 1.4.1.21). Catalysed by aspartate dehydrogenase: aspdh.
(2) Iminoaspartate <=> Quinolinate. Reaction R04292. No gene is listed for this step.
(3) Quinolinate <=> Nicotinate D-ribonucleotide. Reaction R03348. No gene is listed for this step.
(4) Nicotinate D-ribonucleotide <=> Deamino-NAD+. Reaction R03005 (nmnat2), as in step 8 of module M00912.
(5) Deamino-NAD+ <=> NAD+. Reaction R00257 (nadsyn1), as in step 9 of module M00912.

Lipoic acid biosynthesis, plants and bacteria, octanoyl-ACP => dihydrolipoyl-E2/H (module M00881, partly present)
(1) Octanoyl-[acp] <=> [Lipoyl-carrier protein E2]-N6-octanoyl-L-lysine. Octanoyl-[acp] + Lipoyl-carrier protein E2 <=> [Lipoyl-carrier protein E2]-N6-octanoyl-L-lysine + Acyl-carrier protein (R12427, EC 2.3.1.181). Catalysed by lipoyltransferase 1: lipt1.
(2) [Lipoyl-carrier protein E2]-N6-octanoyl-L-lysine <=> Enzyme N6-(dihydrolipoyl)lysine. [Lipoyl-carrier protein E2]-N6-octanoyl-L-lysine + [Fe-S] cluster scaffold protein carrying a [4Fe-4S]2+ cluster + 2 S-Adenosyl-L-methionine + 2 Reduced [2Fe-2S] ferredoxin + 8 H+ <=> Enzyme N6-(dihydrolipoyl)lysine + [Fe-S] cluster scaffold protein + 2 Hydrogen sulfide + 4 Fe2+ + 2 L-Methionine + 2 5'-Deoxyadenosine + 2 Oxidized [2Fe-2S] ferredoxin (R12423, EC 2.8.1.8). Catalysed by lipoyl synthase: lias.
(3) From the substrate of step 1: Octanoyl-[acp] <=> [Glycine cleavage system H]-N6-octanoyl-L-lysine. Reaction R12428 (lipt2), as in step 1 of module M00883.
(4) [Glycine cleavage system H]-N6-octanoyl-L-lysine <=> Dihydrolipoylprotein. Reaction R12424 (lias), as in step 2 of module M00883.

Betaine degradation, bacteria, betaine => pyruvate (module M00975, partly present)
(1) Betaine <=> N,N-Dimethylglycine. Reaction R13016. No gene is listed for this step.
(2) N,N-Dimethylglycine <=> Sarcosine. Reaction R01565 (dmgdh), as in step 2 of module M00974.
(3) Sarcosine <=> Glycine. Sarcosine + H2O + Oxygen <=> Glycine + Formaldehyde + Hydrogen peroxide (R00610, EC 1.5.3.1). Catalysed by sarcosine oxidase / L-pipecolate oxidase: pipox (121684130), 121709805, 121719826.
(4) Glycine <=> L-Serine. Reaction R00945 (shmt1, shmt2), as in step 1 of module M00141.
(5) L-Serine <=> Pyruvate. L-Serine <=> Pyruvate + Ammonia (R00220, EC 4.3.1.17, 4.3.1.19). Catalysed by threonine dehydratase: 121685480; L-serine/L-threonine ammonia-lyase: 121690463, sdsl (121693196).

Keratan sulfate degradation (module M00079, partly present)
(1) Keratan sulfate <=> (Gal)2 (GlcNAc)2 (S)3. Reaction R07805. No gene is listed for this step.
(2) (Gal)2 (GlcNAc)2 (S)3 <=> (Gal)2 (GlcNAc)2 (S)2. G01945 + H2O <=> G01977 + Sulfate (R07806, EC 3.1.6.4). Catalysed by N-acetylgalactosamine-6-sulfatase: galns (121681534).
(3) (Gal)2 (GlcNAc)2 (S)2 <=> (Gal)1 (GlcNAc)2 (S)2. G01977 + H2O <=> G13073 + D-Galactose (R07807, EC 3.2.1.23). Catalysed by beta-galactosidase: glb1 (121714894).
(4) (Gal)1 (GlcNAc)2 (S)2 <=> (Gal)1 (GlcNAc)2 (S)1. G13073 + H2O <=> G13074 + Sulfate (R07808, EC 3.1.6.14). Catalysed by N-acetylglucosamine-6-sulfatase: gnsb, gnsa.
(5) (Gal)1 (GlcNAc)2 (S)1 <=> (Gal)1 (GlcNAc)1 (S)1. Reaction R07809. No gene is listed for this step.

C21-Steroid hormone biosynthesis, progesterone => corticosterone/aldosterone (module M00108, partly present)
(1) Progesterone <=> 11-Deoxycorticosterone. Progesterone + [Reduced NADPH---hemoprotein reductase] + Oxygen <=> 11-Deoxycorticosterone + [Oxidized NADPH---hemoprotein reductase] + H2O (R02213, EC 1.14.14.16). Catalysed by steroid 21-monooxygenase: cyp21a2.
(2) 11-Deoxycorticosterone <=> Corticosterone. 11-Deoxycorticosterone + 2 Reduced ferredoxin + Oxygen + 2 H+ <=> Corticosterone + 2 Oxidized ferredoxin + H2O (R03851, EC 1.14.15.4). Catalysed by steroid 11beta-monooxygenase: 121720838.
(3) Corticosterone <=> 18-Hydroxycorticosterone. Reaction R03262. No gene is listed for this step.
(4) 18-Hydroxycorticosterone <=> Aldosterone. Reaction R03263. No gene is listed for this step.

Phosphatidylethanolamine (PE) biosynthesis, PA => PS => PE (module M00093, partly present)
(1) Phosphatidate <=> CDP-diacylglycerol. CTP + Phosphatidate <=> Diphosphate + CDP-diacylglycerol (R01799, EC 2.7.7.41). Catalysed by phosphatidate cytidylyltransferase: cds2 (121715485), cds1 (121715510).
(2) CDP-diacylglycerol <=> Phosphatidylserine. Reaction R01800. No gene is listed for this step.
(3) Phosphatidylserine <=> Phosphatidylethanolamine. Phosphatidylserine <=> Phosphatidylethanolamine + CO2 (R02055, EC 4.1.1.65). Catalysed by phosphatidylserine decarboxylase: pisd (121679753).

UDP-GlcA biosynthesis, myo-inositol => GlcA => UDP-GlcA (module M00994, partly present)
(1) myo-Inositol <=> D-Glucuronate. myo-Inositol + Oxygen <=> D-Glucuronate + H2O (R01184, EC 1.13.99.1). Catalysed by inositol oxygenase: miox (121723615).
(2) D-Glucuronate <=> D-Glucuronate 1-phosphate. ATP + D-Glucuronate <=> ADP + D-Glucuronate 1-phosphate (R01476, EC 2.7.1.43). Catalysed by glucuronokinase: 121688613.
(3) D-Glucuronate 1-phosphate <=> UDP-glucuronate. Reaction R01381. No gene is listed for this step.

Further reactions
- Obtusifoliol <=> 4alpha-Methyl-5alpha-ergosta-8,14,24(28)-trien-3beta-ol. Obtusifoliol + 3 [Reduced NADPH---hemoprotein reductase] + 3 Oxygen <=> 4alpha-Methyl-5alpha-ergosta-8,14,24(28)-trien-3beta-ol + Formate + 3 [Oxidized NADPH---hemoprotein reductase] + 4 H2O (R05731, EC 1.14.14.154). Catalysed by sterol 14alpha-demethylase: cyp51a1.
- 4alpha-Methyl-5alpha-ergosta-8,14,24(28)-trien-3beta-ol <=> 4alpha-Methylfecosterol. 4alpha-Methyl-5alpha-ergosta-8,14,24(28)-trien-3beta-ol + NADPH + H+ <=> 4alpha-Methylfecosterol + NADP+ (R07483, EC 1.3.1.70). Catalysed by Delta14-sterol reductase: tm7sf2.
- 4alpha-Methylfecosterol <=> 24-Methylenelophenol (R07484, EC 5.3.3.5). Catalysed by cholestenol Delta-isomerase: 121713207.
- Delta7-Avenasterol <=> 5-Dehydroavenasterol. Delta7-Avenasterol + 2 Ferrocytochrome b5 + Oxygen + 2 H+ <=> 5-Dehydroavenasterol + 2 Ferricytochrome b5 + 2 H2O (R07486, EC 1.14.19.20). Catalysed by Delta7-sterol 5-desaturase: sc5d.
- 5-Dehydroavenasterol <=> Isofucosterol (R07487, EC 1.3.1.21). Catalysed by 7-dehydrocholesterol reductase: dhcr7.
- Isofucosterol <=> beta-Sitosterol. Isofucosterol + NADPH + H+ <=> beta-Sitosterol + NADP+ (R07488, EC 1.3.1.-). Catalysed by Delta24-sterol reductase: dhcr24.
- Episterol <=> 5-Dehydroepisterol. Episterol + 2 Ferrocytochrome b5 + Oxygen + 2 H+ <=> 5-Dehydroepisterol + 2 Ferricytochrome b5 + 2 H2O (R07491, EC 1.14.19.20). Catalysed by Delta7-sterol 5-desaturase: sc5d.
- 5-Dehydroepisterol <=> 24-Methylenecholesterol (R07492, EC 1.3.1.21). Catalysed by 7-dehydrocholesterol reductase: dhcr7.
- 24-Methylenecholesterol <=> Campesterol. 24-Methylenecholesterol + NADPH + H+ <=> Campesterol + NADP+ (R07493, EC 1.3.1.-). Catalysed by Delta24-sterol reductase: dhcr24.
- OPC8-CoA <=> trans-2-Enoyl-OPC8-CoA. OPC8-CoA + FAD <=> trans-2-Enoyl-OPC8-CoA + FADH2 (R07888, EC 1.3.3.6). Catalysed by acyl-CoA oxidase: acox3, acox1.
- 3-Oxo-OPC8-CoA <=> OPC6-CoA. OPC6-CoA + Acetyl-CoA <=> CoA + 3-Oxo-OPC8-CoA (R07891, EC 2.3.1.16). Catalysed by acetyl-CoA acyltransferase 1: acaa1.
- OPC6-CoA <=> trans-2-Enoyl-OPC6-CoA. OPC6-CoA + FAD <=> trans-2-Enoyl-OPC6-CoA + FADH2 (R07892, EC 1.3.3.6). Catalysed by acyl-CoA oxidase: acox3, acox1.
- 3-Oxo-OPC6-CoA <=> OPC4-CoA. OPC4-CoA + Acetyl-CoA <=> CoA + 3-Oxo-OPC6-CoA (R07895, EC 2.3.1.16). Catalysed by acetyl-CoA acyltransferase 1: acaa1.
- OPC4-CoA <=> trans-2-Enoyl-OPC4-CoA. OPC4-CoA + FAD <=> trans-2-Enoyl-OPC4-CoA + FADH2 (R07896, EC 1.3.3.6). Catalysed by acyl-CoA oxidase: acox3, acox1.
- 3-Oxo-OPC4-CoA <=> (+)-7-Isojasmonic acid CoA. (+)-7-Isojasmonic acid CoA + Acetyl-CoA <=> CoA + 3-Oxo-OPC4-CoA (R07899, EC 2.3.1.16). Catalysed by acetyl-CoA acyltransferase 1: acaa1.
- Pyruvate <=> Oxaloacetate. ATP + Pyruvate + HCO3- <=> ADP + Orthophosphate + Oxaloacetate (R00344, EC 6.4.1.1). Catalysed by pyruvate carboxylase: pcxb (121690207).
- Citrate <=> Acetyl-CoA. ATP + Citrate + CoA <=> ADP + Orthophosphate + Acetyl-CoA + Oxaloacetate (R00352, EC 2.3.3.8). Catalysed by ATP citrate (pro-S)-lyase: 121705049.
- (2S)-Ethylmalonyl-CoA <=> (2R)-Ethylmalonyl-CoA (R09979, EC 5.1.99.1). Catalysed by methylmalonyl-CoA/ethylmalonyl-CoA epimerase: mcee.
- 2-Oxoglutarate <=> L-Glutamate. L-Glutamate + NADP+ + H2O <=> 2-Oxoglutarate + Ammonia + NADPH + H+ (R00248, EC 1.4.1.3). Catalysed by glutamate dehydrogenase (NAD(P)+): glud1a (121684826), glud1b (121697342).
- D-Erythrose 4-phosphate + Glycerone phosphate <=> Sedoheptulose 1,7-bisphosphate. Sedoheptulose 1,7-bisphosphate <=> Glycerone phosphate + D-Erythrose 4-phosphate (R01829, EC 4.1.2.13). Catalysed by fructose-bisphosphate aldolase, class I: aldoca, aldob, aldoaa, aldoab.
- 3-Methyl-2-oxobutanoic acid <=> L-Valine. L-Valine + 2-Oxoglutarate <=> 3-Methyl-2-oxobutanoic acid + L-Glutamate (R01214, EC 2.6.1.42). Catalysed by branched-chain amino acid aminotransferase: bcat1, bcat2.
- (S)-3-Methyl-2-oxopentanoic acid <=> L-Isoleucine. L-Isoleucine + 2-Oxoglutarate <=> (S)-3-Methyl-2-oxopentanoic acid + L-Glutamate (R02199, EC 2.6.1.42). Catalysed by branched-chain amino acid aminotransferase: bcat1, bcat2.
- D-Glycerate <=> 2-Phospho-D-glycerate. D-Glycerate + ATP <=> 2-Phospho-D-glycerate + ADP (R08572, EC 2.7.1.165). Catalysed by glycerate 2-kinase: glyctk (121707026).
- L-Glutamate <=> L-Glutamyl-tRNA(Glu). tRNA(Glu) + L-Glutamate + ATP <=> L-Glutamyl-tRNA(Glu) + Diphosphate + AMP (R05578, EC 6.1.1.17). Catalysed by glutamyl-tRNA synthetase: ears2 (121718588); bifunctional glutamyl/prolyl-tRNA synthetase: eprs1 (121718269).
- Malonyl-[acp] methyl ester <=> 3-Ketoglutaryl-[acp] methyl ester. Malonyl-[acp] methyl ester + Malonyl-[acyl-carrier protein] <=> 3-Ketoglutaryl-[acp] methyl ester + CO2 + Acyl-carrier protein (R10115, EC 2.3.1.179). Catalysed by 3-oxoacyl-[acyl-carrier-protein] synthase II: oxsm.
- Glutaryl-[acp] methyl ester <=> 3-Ketopimeloyl-[acp] methyl ester. Glutaryl-[acp] methyl ester + Malonyl-[acyl-carrier protein] <=> 3-Ketopimeloyl-[acp] methyl ester + CO2 + Acyl-carrier protein (R10119, EC 2.3.1.179). Catalysed by 3-oxoacyl-[acyl-carrier-protein] synthase II: oxsm.
- alpha-D-Sedoheptulopyranose 7-phosphate <=> 2-epi-5-epi-Valiolone. alpha-D-Sedoheptulopyranose 7-phosphate <=> 2-epi-5-epi-Valiolone + Orthophosphate (R10937, EC 4.2.3.152). Catalysed by 2-epi-5-epi-valiolone synthase: eevs (121707308).
- Dodecanoyl-[acyl-carrier protein] <=> Dodecanoic acid. Dodecanoyl-[acyl-carrier protein] + H2O <=> Acyl-carrier protein + Dodecanoic acid (R04014, EC 3.1.2.21). Catalysed by medium-chain acyl-[acyl-carrier-protein] hydrolase: olah (121696224).
- Uridine <=> alpha-D-Ribose 1-phosphate. Uridine + Orthophosphate <=> Uracil + alpha-D-Ribose 1-phosphate (R01876, EC 2.4.2.3). Catalysed by uridine phosphorylase: upp2 (121692709), upp1 (121704746), 121718080.
- Riboflavin <=> FMN. ATP + Riboflavin <=> ADP + FMN (R00549, EC 2.7.1.26). Catalysed by riboflavin kinase: rfk (121715889).
- FMN <=> FAD. ATP + FMN <=> Diphosphate + FAD (R00161, EC 2.7.7.2). Catalysed by FAD synthetase: flad1 (121721165).
- L-Cystathionine <=> L-Homocysteine. L-Cystathionine + H2O <=> L-Homocysteine + Ammonia + Pyruvate (R01286, EC 4.4.1.13). Catalysed by kynurenine---oxoglutarate transaminase / cysteine-S-conjugate beta-lyase / glutamine---phenylpyruvate transaminase: 121678257, kyat1 (121680233).
- L-Homocysteine <=> L-Methionine. 5-Methyltetrahydrofolate + L-Homocysteine <=> Tetrahydrofolate + L-Methionine (R00946, EC 2.1.1.13). Catalysed by 5-methyltetrahydrofolate--homocysteine methyltransferase: mtr (121699987).
- Cob(II)yrinate a,c diamide <=> Adenosyl cobyrinate a,c diamide. 2 ATP + 2 Cob(II)yrinate a,c diamide + [Reduced NADPH---hemoprotein reductase] <=> 2 Triphosphate + 2 Adenosyl cobyrinate a,c diamide + [Oxidized NADPH---hemoprotein reductase] (R12184, EC 2.5.1.17). Catalysed by cob(I)alamin adenosyltransferase: mmab (121715947).
- 5-Carboxy-2-pentenoyl-CoA <=> (3S)-3-Hydroxyadipyl-CoA. 5-Carboxy-2-pentenoyl-CoA + H2O <=> (3S)-3-Hydroxyadipyl-CoA (R06942, EC 4.2.1.17). Catalysed by enoyl-CoA hydratase: echs1; enoyl-CoA hydratase / 3-hydroxyacyl-CoA dehydrogenase / 3,2-trans-enoyl-CoA isomerase: ehhadh; enoyl-CoA hydratase / long-chain 3-hydroxyacyl-CoA dehydrogenase: hadhab, hadhaa.
- (3S)-3-Hydroxyadipyl-CoA <=> 3-Oxoadipyl-CoA. (3S)-3-Hydroxyadipyl-CoA + NAD+ <=> 3-Oxoadipyl-CoA + NADH + H+ (R06941, EC 1.1.1.35). Catalysed by 3-hydroxyacyl-CoA dehydrogenase: hadh; enoyl-CoA hydratase / 3-hydroxyacyl-CoA dehydrogenase / 3,2-trans-enoyl-CoA isomerase: ehhadh.
- D-Fructose 6-phosphate <=> D-Mannose 6-phosphate. D-Mannose 6-phosphate <=> D-Fructose 6-phosphate (R00772, EC 5.3.1.8). Catalysed by mannose-6-phosphate isomerase: mpi (121723265).
- L-Galactose <=> L-Galactono-1,4-lactone. L-Galactose + NAD+ <=> L-Galactono-1,4-lactone + NADH + H+ (R07675, EC 1.1.1.122). Catalysed by D-threo-aldose 1-dehydrogenase: hsd17b14 (121706110).
- Oxaloacetate <=> L-Aspartate. L-Aspartate + 2-Oxoglutarate <=> Oxaloacetate + L-Glutamate (R00355, EC 2.6.1.1). Catalysed by aspartate aminotransferase, cytoplasmic: got1, got1l1; aspartate aminotransferase, mitochondrial: got2b, got2a.
- Pyruvate <=> L-Alanine. L-Alanine + 2-Oxoglutarate <=> Pyruvate + L-Glutamate (R00258, EC 2.6.1.2). Catalysed by alanine transaminase: gpt (121678470), gpt2 (121681146), si:ch211-217a12.1 (121688486), 121713701, 121724814.
- L-Glutamate <=> N-Acetyl-L-glutamate. Acetyl-CoA + L-Glutamate <=> CoA + N-Acetyl-L-glutamate (R00259, EC 2.3.1.1). Catalysed by N-acetylglutamate synthase: nags (121706264).
- 7,8-Dihydroneopterin 3'-triphosphate <=> 6-Carboxy-5,6,7,8-tetrahydropterin. 7,8-Dihydroneopterin 3'-triphosphate + H2O <=> 6-Carboxy-5,6,7,8-tetrahydropterin + Acetaldehyde + Triphosphate (R09959, EC 4.1.2.50). Catalysed by 6-pyruvoyltetrahydropterin/6-carboxytetrahydropterin synthase: pts.
- Acetate <=> Acetyl-CoA. ATP + Acetate + CoA <=> AMP + Diphosphate + Acetyl-CoA (R00235, EC 6.2.1.1). Catalysed by acetyl-CoA synthetase: acss1 (121685005), acss2 (121713450), acss2l (121721373).
- L-Gulonate <=> L-Gulono-1,4-lactone. L-Gulono-1,4-lactone + H2O <=> L-Gulonate (R02933, EC 3.1.1.17). Catalysed by gluconolactonase: rgn (121698897).
- 2-Oxo-3-hydroxy-4-phosphobutanoate <=> O-Phospho-4-hydroxy-L-threonine. O-Phospho-4-hydroxy-L-threonine + 2-Oxoglutarate <=> 2-Oxo-3-hydroxy-4-phosphobutanoate + L-Glutamate (R05085, EC 2.6.1.52). Catalysed by phosphoserine aminotransferase: psat1.
- Pyridoxine phosphate <=> Pyridoxal phosphate. Pyridoxine phosphate + Oxygen <=> Hydrogen peroxide + Pyridoxal phosphate (R00278, EC 1.4.3.5). Catalysed by pyridoxamine 5'-phosphate oxidase: pnpo (121700008).
- Thiamin monophosphate <=> Thiamine. Thiamin monophosphate + H2O <=> Thiamine + Orthophosphate (R02135, EC 3.1.3.1, 3.1.3.2). Catalysed by alkaline phosphatase: alpi.2, alpi.1, alp3, alpl; low molecular weight phosphotyrosine protein phosphatase: acp1 (121711636).
- Thiamine <=> Thiamin diphosphate. ATP + Thiamine <=> AMP + Thiamin diphosphate (R00619, EC 2.7.6.2). Catalysed by thiamine pyrophosphokinase: tpk1 (121687977).
- L-Tryptophan <=> Tryptamine. L-Tryptophan <=> Tryptamine + CO2 (R00685, EC 4.1.1.105, 4.1.1.28). Catalysed by aromatic-L-amino-acid/L-tryptophan decarboxylase: 121720678, 121720679, 121721255.
- 2-trans,6-trans-Farnesal <=> Farnesoic acid. 2-trans,6-trans-Farnesal + NAD+ + H2O <=> Farnesoic acid + NADH + H+ (R08146, EC 1.2.1.3). Catalysed by aldehyde dehydrogenase (NAD+): 121683955, 121683957, 121690457, aldh16a1, aldh3a2b.
- L-Threonine <=> 2-Oxobutanoate. L-Threonine <=> 2-Oxobutanoate + Ammonia (R00996, EC 4.3.1.19). Catalysed by threonine dehydratase: 121685480; L-serine/L-threonine ammonia-lyase: 121690463, sdsl.
- L-Cystathionine <=> L-Cysteine. L-Cystathionine + H2O <=> L-Cysteine + Ammonia + 2-Oxobutanoate (R01001, EC 4.4.1.1). Catalysed by cystathionine gamma-lyase: 121678245.
- L-Tyrosine <=> Tyramine. L-Tyrosine <=> Tyramine + CO2 (R00736, EC 4.1.1.28). Catalysed by aromatic-L-amino-acid/L-tryptophan decarboxylase: 121720678, 121720679, 121721255.
- Ammonia <=> L-Glutamine. ATP + L-Glutamate + Ammonia <=> ADP + Orthophosphate + L-Glutamine (R00253, EC 6.3.1.2). Catalysed by glutamine synthetase: 121680634, glulb (121724917).
- (2R)-3-Sulfolactate <=> 3-Sulfopyruvate. (2R)-3-Sulfolactate + NAD+ <=> 3-Sulfopyruvate + NADH + H+ (R07136, EC 1.1.1.37). Catalysed by malate dehydrogenase: mdh1ab, mdh1aa; malate dehydrogenase: mdh2.
- N-Acetylornithine <=> L-Ornithine. N-Acetylornithine + H2O <=> Acetate + L-Ornithine (R00669, EC 3.5.1.14). Catalysed by aminoacylase: 121706506.
- L-Aspartate <=> beta-Alanine. L-Aspartate <=> beta-Alanine + CO2 (R00489, EC 4.1.1.11, 4.1.1.15). Catalysed by glutamate decarboxylase: gad3, gad2, gad1b, gad1a; sulfinoalanine decarboxylase / aspartate 1-decarboxylase: csad (121712968).
- Acetoacetate <=> (R)-3-Hydroxybutanoate. (R)-3-Hydroxybutanoate + NAD+ <=> Acetoacetate + NADH + H+ (R01361, EC 1.1.1.30). Catalysed by 3-hydroxybutyrate dehydrogenase: bdh1 (121687928).
